# Lipoic acid metabolism - Listeria monocytogenes CFSAN006122
KEGG pathway lmv00785
Organism: Listeria monocytogenes CFSAN006122 (Prokaryotes > Bacteria > Bacilli > Listeria)
Genes are placed on KEGG's reference pathway by orthology. The organism may not use every step.
Class: Metabolism > Metabolism of cofactors and vitamins

[Pyruvate oxidation, pyruvate => acetyl-CoA (module M00307, complete in this genome)]
1) Pyruvate + Thiamin diphosphate => 2-(alpha-Hydroxyethyl)thiamine diphosphate. Pyruvate + Thiamin diphosphate <=> 2-(alpha-Hydroxyethyl)thiamine diphosphate + CO2 (R00014, EC 1.2.4.1). Catalysed by pyruvate dehydrogenase E1 component subunit alpha: pdhA (Y193_10480); pyruvate dehydrogenase E1 component subunit beta: Y193_10475.
2) 2-(alpha-Hydroxyethyl)thiamine diphosphate + Enzyme N6-(lipoyl)lysine <=> [Dihydrolipoyllysine-residue acetyltransferase] S-acetyldihydrolipoyllysine + Thiamin diphosphate (R03270, EC 1.2.4.1). Catalysed by pyruvate dehydrogenase E1 component subunit alpha: pdhA; pyruvate dehydrogenase E1 component subunit beta: Y193_10475.
3) [Dihydrolipoyllysine-residue acetyltransferase] S-acetyldihydrolipoyllysine => Acetyl-CoA + Enzyme N6-(dihydrolipoyl)lysine. Acetyl-CoA + Enzyme N6-(dihydrolipoyl)lysine <=> CoA + [Dihydrolipoyllysine-residue acetyltransferase] S-acetyldihydrolipoyllysine (R02569, EC 2.3.1.12). Catalysed by pyruvate dehydrogenase E2 component (dihydrolipoyllysine-residue acetyltransferase): Y193_10470.
Alternative to steps 1-3: Pyruvate => Acetyl-CoA. Pyruvate + CoA + NAD+ <=> Acetyl-CoA + CO2 + NADH + H+ (R00209, EC 1.2.1.104). Catalysed by pyruvate dehydrogenase E1 component subunit alpha: pdhA; pyruvate dehydrogenase E1 component subunit beta: Y193_10475; dihydrolipoyl dehydrogenase: lpdA (Y193_08855), lpdA (Y193_10465); pyruvate dehydrogenase E2 component (dihydrolipoyllysine-residue acetyltransferase): Y193_10470. Alternatively: 2 Reduced ferredoxin + Acetyl-CoA + CO2 + 2 H+ <=> 2 Oxidized ferredoxin + Pyruvate + CoA (R01196, EC 1.2.7.1). Catalysed by pyruvate-ferredoxin/flavodoxin oxidoreductase: nifJ (Y193_11635). Alternatively: Pyruvate + CoA + Oxidized flavodoxin <=> Acetyl-CoA + CO2 + Reduced flavodoxin (R10866, EC 1.2.8.1). Catalysed by pyruvate-ferredoxin/flavodoxin oxidoreductase: nifJ.
4) Enzyme N6-(dihydrolipoyl)lysine <=> Enzyme N6-(lipoyl)lysine. Enzyme N6-(dihydrolipoyl)lysine + NAD+ <=> Enzyme N6-(lipoyl)lysine + NADH + H+ (R07618, EC 1.8.1.4). Catalysed by dihydrolipoyl dehydrogenase: lpdA.

[Glycine cleavage system (module M00621, complete in this genome)]
1) Glycine + Lipoylprotein <=> [Protein]-S8-aminomethyldihydrolipoyllysine + CO2 (R03425, EC 1.4.4.2). Catalysed by glycine cleavage system P protein (glycine dehydrogenase) subunit 1: Y193_08965; glycine cleavage system P protein (glycine dehydrogenase) subunit 2: Y193_08960.
2) [Protein]-S8-aminomethyldihydrolipoyllysine + Tetrahydrofolate <=> Dihydrolipoylprotein + 5,10-Methylenetetrahydrofolate + Ammonia (R04125, EC 2.1.2.10). Catalysed by glycine cleavage system T protein (aminomethyltransferase): gcvT (Y193_08970).
3) Dihydrolipoylprotein <=> Lipoylprotein. Dihydrolipoylprotein + NAD+ <=> Lipoylprotein + NADH + H+ (R03815, EC 1.8.1.4). Catalysed by dihydrolipoyl dehydrogenase: lpdA.
4) From the substrate of step 2: Glycine + Tetrahydrofolate => Ammonia + 5,10-Methylenetetrahydrofolate. Glycine + Tetrahydrofolate + NAD+ <=> 5,10-Methylenetetrahydrofolate + Ammonia + CO2 + NADH + H+ (R01221, EC 1.4.1.27). Catalysed by glycine cleavage system P protein (glycine dehydrogenase) subunit 1: Y193_08965; glycine cleavage system P protein (glycine dehydrogenase) subunit 2: Y193_08960; dihydrolipoyl dehydrogenase: lpdA; glycine cleavage system T protein (aminomethyltransferase): gcvT; glycine cleavage system H protein: gcvH (Y193_03600).

[Further reactions]
Dihydrolipoylprotein => Enzyme N6-(dihydrolipoyl)lysine. Dihydrolipoylprotein + Lipoyl-carrier protein E2 <=> Glycine cleavage system H + Enzyme N6-(dihydrolipoyl)lysine (R12432, EC 2.3.1.204). Catalysed by lipoyl-[GcvH]:protein N-lipoyltransferase: Y193_02875.
Links Enzyme N6-(dihydrolipoyl)lysine + 2-Methylpropanoyl-CoA and [Dihydrolipoyllysine-residue (2-methylpropanoyl)transferase] S-(2-methylpropanoyl)dihydrolipoyllysine. 2-Methylpropanoyl-CoA + Enzyme N6-(dihydrolipoyl)lysine <=> CoA + [Dihydrolipoyllysine-residue (2-methylpropanoyl)transferase] S-(2-methylpropanoyl)dihydrolipoyllysine (R02662, EC 2.3.1.168). Catalysed by 2-oxoisovalerate dehydrogenase E2 component (dihydrolipoyl transacylase): Y193_08840.
Links Enzyme N6-(dihydrolipoyl)lysine + (S)-2-Methylbutanoyl-CoA and [Dihydrolipoyllysine-residue (2-methylpropanoyl)transferase] S-(2-methylbutanoyl)dihydrolipoyllysine. (S)-2-Methylbutanoyl-CoA + Enzyme N6-(dihydrolipoyl)lysine <=> CoA + [Dihydrolipoyllysine-residue (2-methylpropanoyl)transferase] S-(2-methylbutanoyl)dihydrolipoyllysine (R03174, EC 2.3.1.168). Catalysed by 2-oxoisovalerate dehydrogenase E2 component (dihydrolipoyl transacylase): Y193_08840.
Links Enzyme N6-(dihydrolipoyl)lysine + 3-Methylbutanoyl-CoA and [Dihydrolipoyllysine-residue (2-methylpropanoyl)transferase] S-(3-methylbutanoyl)dihydrolipoyllysine. 3-Methylbutanoyl-CoA + Enzyme N6-(dihydrolipoyl)lysine <=> CoA + [Dihydrolipoyllysine-residue (2-methylpropanoyl)transferase] S-(3-methylbutanoyl)dihydrolipoyllysine (R04097, EC 2.3.1.168). Catalysed by 2-oxoisovalerate dehydrogenase E2 component (dihydrolipoyl transacylase): Y193_08840.
Links Thiamin diphosphate + 3-Methyl-2-oxobutanoic acid and 2-Methyl-1-hydroxypropyl-ThPP. 3-Methyl-2-oxobutanoic acid + Thiamin diphosphate <=> 2-Methyl-1-hydroxypropyl-ThPP + CO2 (R07599, EC 1.2.4.4). Catalysed by 2-oxoisovalerate dehydrogenase E1 component subunit alpha: Y193_08850; 2-oxoisovalerate dehydrogenase E1 component subunit beta: Y193_08845.
Links 2-Methyl-1-hydroxypropyl-ThPP + Enzyme N6-(lipoyl)lysine and Thiamin diphosphate + [Dihydrolipoyllysine-residue (2-methylpropanoyl)transferase] S-(2-methylpropanoyl)dihydrolipoyllysine. 2-Methyl-1-hydroxypropyl-ThPP + Enzyme N6-(lipoyl)lysine <=> [Dihydrolipoyllysine-residue (2-methylpropanoyl)transferase] S-(2-methylpropanoyl)dihydrolipoyllysine + Thiamin diphosphate (R07600, EC 1.2.4.4). Catalysed by 2-oxoisovalerate dehydrogenase E1 component subunit alpha: Y193_08850; 2-oxoisovalerate dehydrogenase E1 component subunit beta: Y193_08845.
Links Thiamin diphosphate + 4-Methyl-2-oxopentanoate and 3-Methyl-1-hydroxybutyl-ThPP. 4-Methyl-2-oxopentanoate + Thiamin diphosphate <=> 3-Methyl-1-hydroxybutyl-ThPP + CO2 (R07601, EC 1.2.4.4). Catalysed by 2-oxoisovalerate dehydrogenase E1 component subunit alpha: Y193_08850; 2-oxoisovalerate dehydrogenase E1 component subunit beta: Y193_08845.
Links 3-Methyl-1-hydroxybutyl-ThPP + Enzyme N6-(lipoyl)lysine and Thiamin diphosphate + [Dihydrolipoyllysine-residue (2-methylpropanoyl)transferase] S-(3-methylbutanoyl)dihydrolipoyllysine. 3-Methyl-1-hydroxybutyl-ThPP + Enzyme N6-(lipoyl)lysine <=> [Dihydrolipoyllysine-residue (2-methylpropanoyl)transferase] S-(3-methylbutanoyl)dihydrolipoyllysine + Thiamin diphosphate (R07602, EC 1.2.4.4). Catalysed by 2-oxoisovalerate dehydrogenase E1 component subunit alpha: Y193_08850; 2-oxoisovalerate dehydrogenase E1 component subunit beta: Y193_08845.
Links Thiamin diphosphate + (S)-3-Methyl-2-oxopentanoic acid and 2-Methyl-1-hydroxybutyl-ThPP. (S)-3-Methyl-2-oxopentanoic acid + Thiamin diphosphate <=> 2-Methyl-1-hydroxybutyl-ThPP + CO2 (R07603, EC 1.2.4.4). Catalysed by 2-oxoisovalerate dehydrogenase E1 component subunit alpha: Y193_08850; 2-oxoisovalerate dehydrogenase E1 component subunit beta: Y193_08845.
Links 2-Methyl-1-hydroxybutyl-ThPP + Enzyme N6-(lipoyl)lysine and Thiamin diphosphate + [Dihydrolipoyllysine-residue (2-methylpropanoyl)transferase] S-(2-methylbutanoyl)dihydrolipoyllysine. 2-Methyl-1-hydroxybutyl-ThPP + Enzyme N6-(lipoyl)lysine <=> [Dihydrolipoyllysine-residue (2-methylpropanoyl)transferase] S-(2-methylbutanoyl)dihydrolipoyllysine + Thiamin diphosphate (R07604, EC 1.2.4.4). Catalysed by 2-oxoisovalerate dehydrogenase E1 component subunit alpha: Y193_08850; 2-oxoisovalerate dehydrogenase E1 component subunit beta: Y193_08845.
(R)-Lipoate => Lipoyl-AMP. ATP + (R)-Lipoate <=> Diphosphate + Lipoyl-AMP (R07770, EC 6.3.1.20). Catalysed by lipoate---protein ligase: Y193_11095, Y193_11970.
Octanoic acid => [Lipoyl-carrier protein E2]-N6-octanoyl-L-lysine. ATP + Octanoic acid + Lipoyl-carrier protein E2 <=> [Lipoyl-carrier protein E2]-N6-octanoyl-L-lysine + AMP + Diphosphate (R12429, EC 6.3.1.20). Catalysed by lipoate---protein ligase: Y193_11095, Y193_11970.
(R)-Lipoate => Lipoylprotein. ATP + (R)-Lipoate + Glycine cleavage system H <=> Lipoylprotein + AMP + Diphosphate (R12433, EC 6.3.1.20). Catalysed by lipoate---protein ligase: Y193_11095, Y193_11970.
Dihydrolipoate => Dihydrolipoyl-AMP. ATP + Dihydrolipoate <=> Dihydrolipoyl-AMP + Diphosphate (R12434). Catalysed by lipoate---protein ligase: Y193_11095, Y193_11970.
(R)-Lipoate => Enzyme N6-(lipoyl)lysine. ATP + (R)-Lipoate + Lipoyl-carrier protein E2 <=> Enzyme N6-(lipoyl)lysine + AMP + Diphosphate (R12449, EC 6.3.1.20). Catalysed by lipoate---protein ligase: Y193_11095, Y193_11970.

[Modules complete in this genome]
Glycine cleavage system (M00621)
Pyruvate oxidation, pyruvate => acetyl-CoA (M00307)
